# De Novo Triacylglycerol Biosynthesis TG(18:3(6Z,9Z,12Z)/20:4(5Z,8Z,11Z,14Z)/20:4(5Z,8Z,11Z,14Z)) (SMP0091016, PW092036)

Organism: Rattus norvegicus
Category: Metabolic

## Description
A triglyceride (TG, triacylglycerol, TAG, or triacylglyceride) is an ester derived from glycerol and three fatty acids. Triglycerides are the main constituents of body fat in humans and other animals, as well as vegetable fat. They are also present in the blood to enable the bidirectional transference of adipose fat and blood glucose from the liver, and are a major component of human skin oils (Wikipedia). De novo biosynthesis of triglycerides is also known as the phosphatidic acid pathway, and it is mainly associated with the liver and adipose tissue. All membrane-localized enzymes are coloured dark green in the image. First, dihydroxyacetone phosphate (or glycerone phosphate) from glycolysis is used by the cytosolic enzyme glycerol-3-phosphate dehydrogenase [NAD(+)] to synthesize sn-glycerol 3-phosphate. Second, the mitochondrial outer membrane enzyme glycerol-3-phosphate acyltransferase esterifies an acyl-group to the sn-1 position of sn-glycerol 3-phosphate to form 1-acyl-sn-glycerol 3-phosphate (lysophosphatidic acid or LPA). The next three steps are localized to the endoplasmic reticulum membrane. The enzyme 1-acyl-sn-glycerol-3-phosphate acyltransferase converts LPA into phosphatidic acid (1,2-diacyl-sn-glycerol 3-phosphate) by esterifying an acyl-group to the sn-2 position of the glycerol backbone. Next, magnesium-dependent phosphatidate phosphatase catalyzes the conversion of phosphatidic acid into diacylglycerol. Last, the enzyme diacylglycerol O-acyltransferase synthesizes triacylglycerol from diacylglycerol and a fatty acyl-CoA.

## Reactions
1. NADH + Dihydroxyacetone phosphate + Hydrogen Ion => NAD + Glycerol 3-phosphate; catalysed by Glycerol-3-phosphate dehydrogenase [NAD(+)], cytoplasmic (Gpd1l)
2. gamma-Linolenoyl-CoA + Glycerol 3-phosphate => Coenzyme A + LPA(18:3(6Z,9Z,12Z)/0:0); catalysed by Glycerol-3-phosphate acyltransferase 2, mitochondrial (Gpat2)
3. Transport: LPA(18:3(6Z,9Z,12Z)/0:0) [Mitochondrial Outer Membrane] => LPA(18:3(6Z,9Z,12Z)/0:0) [Endoplasmic Reticulum Membrane]
4. Arachidonyl-CoA + LPA(18:3(6Z,9Z,12Z)/0:0) => Coenzyme A + PA(18:3(6Z,9Z,12Z)/20:4(5Z,8Z,11Z,14Z)); catalysed by 1-acylglycerol-3-phosphate O-acyltransferase 1
5. Water + PA(18:3(6Z,9Z,12Z)/20:4(5Z,8Z,11Z,14Z)) => DG(18:3(6Z,9Z,12Z)/20:4(5Z,8Z,11Z,14Z)/0:0) + Phosphate; catalysed by Lipin 2
6. Arachidonyl-CoA + DG(18:3(6Z,9Z,12Z)/20:4(5Z,8Z,11Z,14Z)/0:0) => Coenzyme A + TG(18:3(6Z,9Z,12Z)/20:4(5Z,8Z,11Z,14Z)/20:4(5Z,8Z,11Z,14Z)); catalysed by Diacylglycerol O-acyltransferase (Dgat1)

## Linked pathways
Glycolysis via Dihydroxyacetone phosphate

## Proteins
Glycerol-3-phosphate dehydrogenase [NAD(+)] (Gpd1l, D3ZAP9); Glycerol-3-phosphate acyltransferase 2, mitochondrial (Gpat2, D3ZI76); 1-acylglycerol-3-phosphate O-acyltransferase 1; Lipin 2; Diacylglycerol O-acyltransferase 1 (Dgat1, Q9ERM3)

## Metabolites
Arachidonyl-CoA; Coenzyme A; DG(18:3(6Z,9Z,12Z)/20:4(5Z,8Z,11Z,14Z)/0:0); Dihydroxyacetone phosphate; Glycerol 3-phosphate; Hydrogen Ion; LPA(18:3(6Z,9Z,12Z)/0:0); NAD; NADH; PA(18:3(6Z,9Z,12Z)/20:4(5Z,8Z,11Z,14Z)); Phosphate; TG(18:3(6Z,9Z,12Z)/20:4(5Z,8Z,11Z,14Z)/20:4(5Z,8Z,11Z,14Z)); Water; gamma-Linolenoyl-CoA